One subsystem of AGORA 1.03 Listeria monocytogenes J0161, FSL R2-499, a genome-scale metabolic model of Listeria monocytogenes J0161, FSL R2-499: 16 reactions and 25 genes.

1. acetaldehyde dehydrogenase (acetylating), EC 1.2.1.10
   acetaldehyde + CoA + NAD+ ⇌ Acetyl-CoA + H+ + NADH  (cytosol)
   Genes: 393130.11.peg.1681

2. Acetyl-CoA:carbon-dioxide ligase (ADP-forming)
   Acetyl-CoA + Carboxybiotin-carboxyl-carrier protein → Holocarboxylase (biotin covalent bound to Lys residue of apoC) + Malonyl-CoA  (cytosol)
   Genes: 393130.11.peg.1620 and 393130.11.peg.1619

3. Pyruvate-flavodoxin oxidoreductase (EC 1.2.7.-)
   Acetyl-CoA + CO2 + Reduced ferredoxin ⇌ CoA + Oxidized ferredoxin + H+ + pyruvate  (cytosol)
   Genes: 393130.11.peg.879

4. L-Lactate dehydrogenase, reversible
   2 Ferricytochrome c + (S)-lactate ⇌ 2 Ferrocytochrome C + 2 H+ + pyruvate  (cytosol)
   Genes: 393130.11.peg.219 or 393130.11.peg.1581 or 393130.11.peg.1712

5. pyruvate formate lyase, EC 2.3.1.54
   CoA + pyruvate → Acetyl-CoA + Formate  (cytosol)
   Genes: (393130.11.peg.1965 or 393130.11.peg.1451) or 393130.11.peg.1452

6. phosphotransacetylase, EC 2.3.1.8
   Acetyl-CoA + phosphate ⇌ Acetyl phosphate + CoA  (cytosol)
   Genes: 393130.11.peg.2155

7. acetate kinase, EC 2.7.2.1, 2.7.2.15
   acetate + ATP ⇌ Acetyl phosphate + ADP  (cytosol)
   Genes: 393130.11.peg.1628

8. pyruvate oxidase
   H2O + pyruvate + Ubiquinone-8 → acetate + CO2 + Ubiquinol-8  (cytosol)
   Genes: 393130.11.peg.771

9. alcohol dehydrogenase (glycerol), EC 1.1.1.21, 1.1.1.72
   D-Glyceraldehyde + H+ + NADH ⇌ Glycerol + NAD+  (cytosol)
   Genes: 393130.11.peg.1681 or 393130.11.peg.1212 or 393130.11.peg.821

10. alcohol dehydrogenase (butanol), EC 1.1.1, 1.1.1.-
   butanol + NAD+ ⇌ Butanal + H+ + NADH  (cytosol)
   Genes: 393130.11.peg.597

11. Dihydroxyacetone phosphotransferase, EC 2.7.1.121
   glycerone + Phosphoenolpyruvate → Dihydroxyacetone phosphate + pyruvate  (cytosol)
   Genes: (393130.11.peg.385 or 393130.11.peg.2828) or (393130.11.peg.2829 or 393130.11.peg.389) or (393130.11.peg.386 or 393130.11.peg.2827) or (393130.11.peg.2829 or 393130.11.peg.389)

12. Methylglyoxal Synthase, EC 4.2.3.3
   Dihydroxyacetone phosphate → methylglyoxal + phosphate  (cytosol)
   Genes: 393130.11.peg.1954

13. Lactoylglutathione Lyase, EC 4.4.1.5
   Reduced glutathione + methylglyoxal → (R)-S-lactoylglutathionate(1-)  (cytosol)
   Genes: 393130.11.peg.2222

14. Hydroxyacylglutathione Hydrolase, EC 3.1.2.6
   H2O + (R)-S-lactoylglutathionate(1-) → Reduced glutathione + H+ + (R)-lactate  (cytosol)
   Genes: 393130.11.peg.2221

15. L-Lactate dehydrogenase (ubiquinone), EC 1.1.2.3
   (S)-lactate + Ubiquinone-8 → pyruvate + Ubiquinol-8  (cytosol)
   Genes: 393130.11.peg.219 or 393130.11.peg.1581 or 393130.11.peg.1712

16. L-Lactate dehydrogenase (menaquinone), EC 1.1.2.3
   (S)-lactate + Menaquinone 8 → Menaquinol 8 + pyruvate  (cytosol)
   Genes: 393130.11.peg.219 or 393130.11.peg.1581 or 393130.11.peg.1712

Subsystem: Pyruvate metabolism